Peptidoglycan Metabolism in [Clostridium] asparagiforme DSM 15981
Subsystem of Clostridium asparagiforme DSM 15981 (cgj-tang/MAMBO_MCMC_run), a genome-scale metabolic model of [Clostridium] asparagiforme DSM 15981. It holds 4 reactions and 4 genes.
The model file names no subsystems; reactions are grouped by the subsystem or pathway that their identifiers have in BiGG, VMH, KEGG or MetaCyc, so a group may be only a fragment of its pathway.

reaction | equation | compartment | EC | gene rule | PMID
glutamine synthetase (uaaAgld) | ATP + Ammonium + Undecaprenyl-diphospho-N-acetylmuramoyl-(N-acetylglucosamine)-L-alanyl-D-glutamyl-L-lysyl-D-alanyl-D-alanine → ADP + H+ + phosphate + Undecaprenyl-diphospho-N-acetylmuramoyl-(N-acetylglucosamine)-L-alanyl-D-glutaminyl-L-lysyl-D-alanyl-D-alanine | cytosol | 6.3.1.2 | 0000000.0.peg.1309 [g604] or 0000000.0.peg.1893 [g605] | -
phospho-N-acetylmuramoyl-pentapeptide-transferase (gamma-glutamate) | UDP-N-acetylmuramoyl-L-alanyl-gamma-D-glutamyl-L-lysyl-D-alanyl-D-alanine + Undecaprenyl phosphate → Undecaprenyl-diphospho-N-acetylmuramoyl-L-alanyl-gamma-D-glutamyl-L-lysyl-D-alanyl-D-alanine + UMP | cytosol | 2.7.8.13 | 0000000.0.peg.2431 [g907] | -
UDP-N-acetylglucosamine-N-acetylmuramyl-(pentapeptide)pyrophosphoryl-undecaprenol N-acetylglucosamine transferase | Undecaprenyl-diphospho-N-acetylmuramoyl-L-alanyl-gamma-D-glutamyl-L-lysyl-D-alanyl-D-alanine + UDP-N-acetyl-alpha-D-glucosamine(2-) → H+ + Undecaprenyl-diphospho-N-acetylmuramoyl-(N-acetylglucosamine)-L-alanyl-gamma-D-glutamyl-L-lysyl-D-alanyl-D-alanine + UDP | cytosol | 2.4.1.227 | 0000000.0.peg.549 [g1113] | -
glutamine synthetase (uaaGgla) | ATP + Ammonium + Undecaprenyl-diphospho-N-acetylmuramoyl-(N-acetylglucosamine)-L-alanyl-gamma-D-glutamyl-L-lysyl-D-alanyl-D-alanine → ADP + H+ + phosphate + Undecaprenyl-diphospho-N-acetylmuramoyl-(N-acetylglucosamine)-L-alanyl-D-isoglutaminyl-L-lysyl-D-alanyl-D-alanine | cytosol | 6.3.1.2 | 0000000.0.peg.1309 [g604] or 0000000.0.peg.1893 [g605] | -